Chemical_SBO_model_complete_after_complete_adding_reactions (manuelgloeckler/ncmw): Pyruvate metabolism
Organism: an organism or community that the file does not name
10 reactions and 14 genes.
The model file names no subsystems; reactions are grouped by the subsystem or pathway that their identifiers have in BiGG, VMH, KEGG or MetaCyc, so a group may be only a fragment of its pathway.

reaction | equation | compartment | EC | gene rule | PMID
Acetate kinase | Acetate + ATP ⇌ Acetyl phosphate + ADP | cytosol | 2.7.2.15 | NP_439360.1 | -
Phosphotransacetylase | Acetyl-CoA + Phosphate ⇌ Acetyl phosphate + CoA | cytosol | 2.3.1.8 | NP_439359.1 | -
Alcohol dehydrogenase (ethanol) | Ethanol + NAD+ ⇌ Acetaldehyde + H+ + NADH | cytosol | 1.1.1.71 | NP_438353.1 | -
D-Lactaldehyde NAD+ oxidoreductase (glutathione-formylating) | Reduced glutathione + D-Lactaldehyde + NAD+ ⇌ H+ + (R)-S-Lactoylglutathione + NADH | cytosol | - | NP_438353.1 | -
D-lactate dehydrogenase | D-Lactate + NAD+ ⇌ H+ + NADH + Pyruvate | cytosol | 1.1.1.28 | G_NP_438258_1 or NP_439791.1 | -
Pyruvate formate lyase | CoA + Pyruvate → Acetyl-CoA + Formate | cytosol | 2.3.1.54 | G_NP_438190_1 or NP_438347.1 or (G_NP_438190_1 and NP_438347.1) or (G_NP_438347_1 and NP_438348.1) or (G_NP_438190_1 and NP_438347.1 and NP_438348.1) | -
Pyruvate flavodoxin oxidoreductase | CoA + H+ + Pyruvate + Flavodoxin (oxidized) - obsolete → Acetyl-CoA + CO2 + Flavodoxin (reduced) - obsolete | cytosol | 1.2.7.-, 1.2.7.1 | G_NP_438360_1 or NP_438627.1 or NP_438731.1 | -
Pyruvate synthase | CoA + 2 Flavodoxin semi oxidized + Pyruvate → Acetyl-CoA + CO2 + 2 Flavodoxin reduced + H+ | cytosol | - | NP_438360.1 | -
Oxaloacetate decarboxylase | H+ + Oxaloacetate → CO2 + Pyruvate | cytosol | 4.1.1.3 | NP_438220.1 | -
Sodium transport out via ABC system | ATP [cytosol] + H2O [cytosol] + Sodium [cytosol] → ADP [cytosol] + H+ [cytosol] + Phosphate [cytosol] + Sodium [extracellular space] | several | 3.6.3.15, 3.6.3.7 | - | -